Alanine and Aspartate Metabolism in an organism or community that the file does not name
Subsystem of E. coli iJR904 (bioasp/meneco-pp), a genome-scale metabolic model of an organism or community that the file does not name. It holds 6 reactions.
The model file names no subsystems; reactions are grouped by the subsystem or pathway that their identifiers have in BiGG, VMH, KEGG or MetaCyc, so a group may be only a fragment of its pathway.

- 2-Oxoglutarate + ala-L <=> Pyruvate + glu-L in the cytosol. L-alanine transaminase (EC 2.6.1.2), no gene assigned.
- 2-Oxoglutarate + asp-L <=> glu-L + Oxaloacetate in the cytosol. Aspartate transaminase (EC 2.6.1.1), no gene assigned.
- asn-L + H2O => asp-L + Ammonium in the periplasm. L-asparaginase (EC 3.5.1.1, 3.5.1.38, 3.5.5.4), no gene assigned.
- asp-L + ATP C10H12N5O13P3 + Ammonium => H+ + Diphosphate + asn-L + AMP C10H12N5O7P in the cytosol. Asparagine synthetase (EC 6.3.1.1, 6.3.5.4), no gene assigned.
- asp-L => Ammonium + Fumarate in the cytosol. L-aspartase (EC 4.3.1.1), no gene assigned.
- ala-D + FAD + H2O => Pyruvate + FADH2 + Ammonium in the cytosol. D-Amino acid dehydrogenase (EC 1.4.99.1), no gene assigned.